Pathway: Metabolic pathways - Nitrospira sp. KM1 (part 6 of 6)
KEGG pathway nif01100
Organism: Nitrospira sp. KM1 (Prokaryotes > Bacteria > Nitrospirota > Nitrospira)
Genes are placed on KEGG's reference pathway by orthology. The organism may not use every step.
Only part of this genome's gene assignments is listed here.

Further reactions
  UDP-N-acetylmuramoyl-L-alanyl-gamma-D-glutamyl-meso-2,6-diaminopimelate <=> UDP-N-acetylmuramoyl-L-alanyl-D-glutamyl-6-carboxy-L-lysyl-D-alanyl-D-alanine. ATP + UDP-N-acetylmuramoyl-L-alanyl-gamma-D-glutamyl-meso-2,6-diaminopimelate + D-Alanyl-D-alanine <=> ADP + Orthophosphate + UDP-N-acetylmuramoyl-L-alanyl-D-glutamyl-6-carboxy-L-lysyl-D-alanyl-D-alanine (R04617, EC 6.3.2.10). Catalysed by UDP-N-acetylmuramoyl-tripeptide--D-alanyl-D-alanine ligase: murF (W02_29660).
  UDP-N-acetylmuramoyl-L-alanyl-D-glutamyl-6-carboxy-L-lysyl-D-alanyl-D-alanine <=> Undecaprenyl-diphospho-N-acetylmuramoyl-L-alanyl-D-glutamyl-meso-2,6-diaminopimeloyl-D-alanyl-D-alanine. UDP-N-acetylmuramoyl-L-alanyl-D-glutamyl-6-carboxy-L-lysyl-D-alanyl-D-alanine + di-trans,poly-cis-Undecaprenyl phosphate <=> UMP + Undecaprenyl-diphospho-N-acetylmuramoyl-L-alanyl-D-glutamyl-meso-2,6-diaminopimeloyl-D-alanyl-D-alanine (R05630, EC 2.7.8.13). Catalysed by phospho-N-acetylmuramoyl-pentapeptide-transferase: mraY (W02_29670).
  Undecaprenyl-diphospho-N-acetylmuramoyl-L-alanyl-D-glutamyl-meso-2,6-diaminopimeloyl-D-alanyl-D-alanine <=> Undecaprenyl-diphospho-N-acetylmuramoyl-(N-acetylglucosamine)-L-alanyl-D-glutamyl-meso-2,6-diaminopimeloyl-D-alanyl-D-alanine. Undecaprenyl-diphospho-N-acetylmuramoyl-L-alanyl-D-glutamyl-meso-2,6-diaminopimeloyl-D-alanyl-D-alanine + UDP-N-acetyl-alpha-D-glucosamine <=> Undecaprenyl-diphospho-N-acetylmuramoyl-(N-acetylglucosamine)-L-alanyl-D-glutamyl-meso-2,6-diaminopimeloyl-D-alanyl-D-alanine + UDP (R05032, EC 2.4.1.227). Catalysed by UDP-N-acetylglucosamine--N-acetylmuramyl-(pentapeptide) pyrophosphoryl-undecaprenol N-acetylglucosamine transferase: murG (W02_29700).
  UDP-glucose <=> D-Glucose 1-phosphate. UDP-glucose + H2O <=> UMP + D-Glucose 1-phosphate (R00287, EC 3.6.1.9). Catalysed by nucleoside triphosphate diphosphatase: mazG.
  D-Glucose + ADP-glucose <=> alpha,alpha-Trehalose. ADP-glucose + D-Glucose <=> alpha,alpha-Trehalose + ADP (R08946, EC 2.4.1.245). Catalysed by trehalose synthase: treT (W02_27470).
  UDP-glucose <=> alpha,alpha'-Trehalose 6-phosphate. UDP-glucose + alpha-D-Glucose 6-phosphate <=> UDP + alpha,alpha'-Trehalose 6-phosphate (R02737, EC 2.4.1.15). Catalysed by trehalose 6-phosphate synthase: W02_24410.
  Cellobiose <=> D-Glucose. Cellobiose + H2O <=> 2 D-Glucose (R00306, EC 3.2.1.21). Catalysed by beta-glucosidase: bgl.
  Cellodextrin <=> Cellobiose. Cellodextrin + (n-2) H2O <=> (n-2) D-Glucose + Cellobiose (R02887, EC 3.2.1.21). Catalysed by beta-glucosidase: bgl.
  beta-D-Glucoside <=> D-Glucose. beta-D-Glucoside + H2O <=> D-Glucose + ROH (R03527, EC 3.2.1.21). Catalysed by beta-glucosidase: bgl.
  UDP-glucose <=> alpha,alpha-Trehalose. UDP-glucose + D-Glucose <=> alpha,alpha-Trehalose + UDP (R11306, EC 2.4.1.245). Catalysed by trehalose synthase: treT.
  3-Hydroxyanthranilate <=> Cinnavalininate. 2 3-Hydroxyanthranilate + 4 Oxygen <=> Cinnavalininate + 2 Superoxide + 2 Hydrogen peroxide + 2 H+ (R02670, EC 1.11.1.6). Catalysed by catalase: katE.
  Nicotinate D-ribonucleotide <=> Deamino-NAD+. Deamino-NAD+ + H2O <=> AMP + Nicotinate D-ribonucleotide (R03004, EC 3.6.1.9). Catalysed by nucleoside triphosphate diphosphatase: mazG.
  Nicotinate D-ribonucleotide <=> Nicotinate D-ribonucleoside. Nicotinate D-ribonucleotide + H2O <=> Nicotinate D-ribonucleoside + Orthophosphate (R03346, EC 3.1.3.5). Catalysed by 5'-nucleotidase: W02_17720; 5'/3'-nucleotidase: surE.
  NAD+ <=> NADP+. ATP + NAD+ <=> ADP + NADP+ (R00104, EC 2.7.1.23). Catalysed by NAD+ kinase: ppnK (W02_06700).
  NAD+ <=> NADP+. NADPH + NAD+ <=> NADP+ + NADH (R00112, EC 1.6.1.1). Catalysed by NAD(P) transhydrogenase: sthA (W02_19700), sthA (W02_34510).
  NAD+ <=> Nicotinamide. NAD+ + Histone N6-acetyl-L-lysine + H2O <=> Nicotinamide + Histone-L-lysine + O-Acetyl-ADP-ribose + H+ (R10633, EC 2.3.1.286). Catalysed by NAD-dependent protein deacetylase/lipoamidase: cobB (W02_03170).
  NAD+ <=> Nicotinamide. NAD+ + Protein N6-acetyl-L-lysine + H2O <=> Nicotinamide + Protein lysine + O-Acetyl-ADP-ribose + H+ (R10634, EC 2.3.1.286). Catalysed by NAD-dependent protein deacetylase/lipoamidase: cobB.
  dGDP <=> dGTP. dGTP + Pyruvate <=> dGDP + Phosphoenolpyruvate (R01858, EC 2.7.1.40). Catalysed by pyruvate kinase: pykA.
  dGDP <=> dGMP. ATP + dGMP <=> ADP + dGDP (R02090, EC 2.7.4.8). Catalysed by guanylate kinase: gmk.
  dCDP <=> dCMP. ATP + dCMP <=> ADP + dCDP (R01665, EC 2.7.4.25). Catalysed by CMP/dCMP kinase: cmk.
  2-(alpha-D-Mannosyl)-3-phosphoglycerate <=> 2-O-(alpha-D-Mannosyl)-D-glycerate. 2-(alpha-D-Mannosyl)-3-phosphoglycerate + H2O <=> 2-O-(alpha-D-Mannosyl)-D-glycerate + Orthophosphate (R05790, EC 3.1.3.70). Catalysed by mannosyl-3-phosphoglycerate phosphatase: W02_11110.
  L-Alanine <=> Pyruvate. L-Alanine + NAD+ + H2O <=> Pyruvate + Ammonia + NADH + H+ (R00396, EC 1.4.1.1). Catalysed by alanine dehydrogenase: ald (W02_35310).
  L-Alanine <=> D-Alanine (R00401, EC 5.1.1.1). Catalysed by alanine racemase: alr (W02_08320).
  2,3-Dihydroxytoluene <=> 2-Hydroxy-6-keto-2,4-heptadienoate. 2,3-Dihydroxytoluene + Oxygen <=> 2-Hydroxy-6-keto-2,4-heptadienoate (R04089, EC 1.13.11.2). Catalysed by catechol 2,3-dioxygenase: W02_24010.
  D-Arginine <=> 5-Guanidino-2-oxopentanoate. D-Arginine + 2-Oxo acid <=> 5-Guanidino-2-oxopentanoate + D-Amino acid (R02924, EC 2.6.1.21). Catalysed by D-alanine transaminase: dat.
  Indole <=> L-Tryptophan. L-Serine + Indole <=> L-Tryptophan + H2O (R00674, EC 4.2.1.20). Catalysed by tryptophan synthase alpha chain: trpA; tryptophan synthase beta chain: trpB.
  D-Gluconic acid <=> D-Glucono-1,5-lactone. D-Glucono-1,5-lactone + H2O <=> D-Gluconic acid (R01519, EC 3.1.1.17). Catalysed by gluconolactonase: W02_17420.
  D-Gluconic acid <=> 6-Phospho-D-gluconate. ATP + D-Gluconic acid <=> ADP + 6-Phospho-D-gluconate (R01737, EC 2.7.1.12). Catalysed by gluconokinase: gntK (W02_17490).
  O-Phospho-L-serine <=> L-Cysteine. O-Phospho-L-serine + Hydrogen sulfide <=> L-Cysteine + Orthophosphate (R07274, EC 2.5.1.47). Catalysed by cysteine synthase: W02_01420, cysK.
  Thiamine <=> 5-(2-Hydroxyethyl)-4-methylthiazole + 4-Amino-5-hydroxymethyl-2-methylpyrimidine. Thiamine + H2O <=> 4-Amino-5-hydroxymethyl-2-methylpyrimidine + 5-(2-Hydroxyethyl)-4-methylthiazole + H+ (R02133, EC 3.5.99.2). Catalysed by thiaminase (transcriptional activator TenA): W02_34500.
  4-Amino-5-aminomethyl-2-methylpyrimidine <=> 4-Amino-5-hydroxymethyl-2-methylpyrimidine. 4-Amino-5-aminomethyl-2-methylpyrimidine + H2O <=> 4-Amino-5-hydroxymethyl-2-methylpyrimidine + Ammonia (R09993, EC 3.5.99.2). Catalysed by thiaminase (transcriptional activator TenA): W02_34500.
  dTTP <=> dTMP. dTTP + H2O <=> dTMP + Diphosphate (R11323, EC 3.6.1.9). Catalysed by nucleoside triphosphate diphosphatase: mazG.
  Thymidine <=> dTMP. dTMP + H2O <=> Thymidine + Orthophosphate (R01569, EC 3.1.3.5). Catalysed by 5'-nucleotidase: W02_17720; 5'/3'-nucleotidase: surE.
  3-Oxopimeloyl-CoA <=> Glutaryl-CoA. 3-Oxopimeloyl-CoA + CoA <=> Glutaryl-CoA + Acetyl-CoA (R05586, EC 2.3.1.16). Catalysed by acetyl-CoA acyltransferase: W02_40990.
  Urea <=> HCO3-. Urea + 2 H2O <=> HCO3- + 2 Ammonia (R13420, EC 3.5.1.5). Catalysed by urease subunit alpha: ureC (W02_39210); urease subunit beta: ureB (W02_39200); urease subunit gamma: ureA (W02_39190).
  alpha-Maltose 1-phosphate <=> Amylose. alpha-Maltose 1-phosphate + Amylose(n) <=> Orthophosphate + Amylose(n+2) (R09994, EC 2.4.99.16). Catalysed by starch synthase (maltosyl-transferring): glgE (W02_27500).
  Starch <=> Dextrin. Starch <=> Dextrin + Maltose (R02112, EC 3.2.1.1). Catalysed by maltose alpha-D-glucosyltransferase / alpha-amylase: treS (W02_27460).
  Maltodextrin <=> Maltose. Maltodextrin + H2O <=> Maltose (R11262, EC 3.2.1.1). Catalysed by maltose alpha-D-glucosyltransferase / alpha-amylase: treS.
  Maltose <=> alpha,alpha-Trehalose (R01557, EC 5.4.99.16). Catalysed by maltose alpha-D-glucosyltransferase / alpha-amylase: treS.
  Maltose <=> D-Glucose. Amylose + n D-Glucose <=> n Maltose (R05196, EC 2.4.1.25). Catalysed by 4-alpha-glucanotransferase: malQ.
  4a-Hydroxytetrahydrobiopterin <=> Dihydrobiopterin. 4a-Hydroxytetrahydrobiopterin <=> Dihydrobiopterin + H2O (R04734, EC 4.2.1.96). Catalysed by 4a-hydroxytetrahydrobiopterin dehydratase: W02_24320.
  Naringenin <=> Naringenin 7-O-beta-D-glucoside. Naringenin 7-O-beta-D-glucoside + H2O <=> Naringenin + beta-D-Glucose (R13081, EC 3.2.1.21). Catalysed by beta-glucosidase: bgl.
  (S)-4-Hydroxymandelonitrile <=> Dhurrin. Dhurrin + H2O <=> (S)-4-Hydroxymandelonitrile + beta-D-Glucose (R10035, EC 3.2.1.21). Catalysed by beta-glucosidase: bgl.
  Galactosylceramide <=> Sulfatide. Sulfatide + H2O <=> Galactosylceramide + Sulfate (R04856, EC 3.1.6.1). Catalysed by arylsulfatase: arsA (W02_02210), W02_02290, W02_17670, W02_24910.
  Propanoate <=> Propanoyl-CoA. ATP + Propanoate + CoA <=> AMP + Diphosphate + Propanoyl-CoA (R00925, EC 6.2.1.1). Catalysed by acetyl-CoA synthetase: acsA.
  Propanoate <=> Propanoyl phosphate. ATP + Propanoate <=> ADP + Propanoyl phosphate (R01353, EC 2.7.2.1). Catalysed by acetate kinase: ackA.
  myo-Inositol 4-phosphate <=> myo-Inositol. myo-Inositol 4-phosphate + H2O <=> myo-Inositol + Orthophosphate (R01186, EC 3.1.3.25). Catalysed by myo-inositol-1(or 4)-monophosphatase: W02_24360.
  N1-(3-Aminopropyl)agmatine <=> Spermidine. N1-(3-Aminopropyl)agmatine + H2O <=> Spermidine + Urea (R10347, EC 3.5.3.24). Catalysed by N1-aminopropylagmatine ureohydrolase: speB (W02_19890).
  3,4-Dihydroxymandelaldehyde <=> 3,4-Dihydroxyphenylethyleneglycol. 3,4-Dihydroxyphenylethyleneglycol + NAD+ <=> 3,4-Dihydroxymandelaldehyde + NADH + H+ (R04880, EC 1.1.1.1). Catalysed by alcohol dehydrogenase, propanol-preferring: adh.
  L-Glutamate 5-semialdehyde <=> L-Glutamate. L-Glutamate 5-semialdehyde + NAD+ + H2O <=> L-Glutamate + NADH + H+ (R00245, EC 1.2.1.88). Catalysed by RHH-type transcriptional regulator, proline utilization regulon repressor / proline dehydrogenase / delta 1-pyrroline-5-carboxylate dehydrogenase: putA.
  sn-Glycerol 3-phosphate <=> Glycerone phosphate. sn-Glycerol 3-phosphate + NAD+ <=> Glycerone phosphate + NADH + H+ (R00842, EC 1.1.1.94). Catalysed by glycerol-3-phosphate dehydrogenase (NAD(P)+): gpsA (W02_28220).
  sn-Glycerol 3-phosphate <=> Glycerone phosphate. sn-Glycerol 3-phosphate + NADP+ <=> Glycerone phosphate + NADPH + H+ (R00844, EC 1.1.1.94). Catalysed by glycerol-3-phosphate dehydrogenase (NAD(P)+): gpsA.
  sn-Glycerol 3-phosphate <=> 1-Acyl-sn-glycerol 3-phosphate. Acyl phosphate + sn-Glycerol 3-phosphate <=> 1-Acyl-sn-glycerol 3-phosphate + Orthophosphate (R12241, EC 2.3.1.275). Catalysed by acyl phosphate:glycerol-3-phosphate acyltransferase: plsY (W02_11830).
  3-(Methylthio)propanoate <=> 1,2-Dihydroxy-5-(methylthio)pent-1-en-3-one. 1,2-Dihydroxy-5-(methylthio)pent-1-en-3-one + Oxygen <=> 3-(Methylthio)propanoate + Formate + CO (R07363, EC 1.13.11.53). Catalysed by 1,2-dihydroxy-3-keto-5-methylthiopentene dioxygenase: mtnD.
  CDP-diacylglycerol <=> Phosphatidylglycerophosphate. CDP-diacylglycerol + sn-Glycerol 3-phosphate <=> CMP + Phosphatidylglycerophosphate (R01801, EC 2.7.8.5). Catalysed by CDP-diacylglycerol---glycerol-3-phosphate 3-phosphatidyltransferase: pgsA (W02_11840).
  CDP-diacylglycerol + Phosphatidylglycerol <=> Cardiolipin. Phosphatidylglycerol + CDP-diacylglycerol <=> Cardiolipin + CMP (R02030, EC 2.7.8.41). Catalysed by cardiolipin synthase (CMP-forming): pgsA (W02_29840).
  D-Glucose 6-phosphate <=> D-Glucose. ATP + D-Glucose <=> ADP + D-Glucose 6-phosphate (R00299, EC 2.7.1.2). Catalysed by glucokinase: glk.
  D-Glucose 6-phosphate <=> D-Fructose 6-phosphate (R00771, EC 5.3.1.9). Catalysed by glucose-6-phosphate isomerase: pgi.
  D-Ornithine <=> 5-Amino-2-oxopentanoic acid. D-Ornithine + 2-Oxo acid <=> 5-Amino-2-oxopentanoic acid + D-Amino acid (R02459, EC 2.6.1.21). Catalysed by D-alanine transaminase: dat.
  Cys-Gly <=> Glycine + L-Cysteine. Cys-Gly + H2O <=> L-Cysteine + Glycine (R00899, EC 3.4.11.1). Catalysed by leucyl aminopeptidase: pepA (W02_25400).
  R-S-Cysteinylglycine <=> S-Substituted L-cysteine. R-S-Cysteinylglycine + H2O <=> S-Substituted L-cysteine + Glycine (R04951, EC 3.4.11.1). Catalysed by leucyl aminopeptidase: pepA.
  Glutathione disulfide <=> Glutathione. Hydrogen peroxide + 2 Glutathione <=> Glutathione disulfide + 2 H2O (R00274, EC 1.11.1.9). Catalysed by glutathione peroxidase: gpo (W02_35220), W02_40820.
  L-Asparagine <=> L-Aspartate. L-Asparagine + H2O <=> L-Aspartate + Ammonia (R00485, EC 3.5.1.1). Catalysed by L-asparaginase / beta-aspartyl-peptidase: iaaA (W02_22970).
  L-Asparagine <=> L-Aspartate. ATP + L-Aspartate + L-Glutamine + H2O <=> AMP + Diphosphate + L-Asparagine + L-Glutamate (R00578, EC 6.3.5.4). Catalysed by asparagine synthase (glutamine-hydrolysing): W02_12260, asnB (W02_13450).
  ITP <=> IMP. ITP + H2O <=> IMP + Diphosphate (R00720, EC 3.6.1.66). Catalysed by XTP/dITP diphosphohydrolase: W02_04580; nucleoside triphosphate diphosphatase: mazG.
  ITP <=> IDP. ATP + IDP <=> ADP + ITP (R00722, EC 2.7.4.6). Catalysed by nucleoside-diphosphate kinase: ndk.
  Ethanol <=> Acetaldehyde. Ethanol + NADP+ <=> Acetaldehyde + NADPH + H+ (R00746, EC 1.1.1.2). Catalysed by alcohol dehydrogenase (NADP+): adhC (W02_09420).
  Ethanol <=> Acetaldehyde. Ethanol + NAD+ <=> Acetaldehyde + NADH + H+ (R00754, EC 1.1.1.1). Catalysed by alcohol dehydrogenase, propanol-preferring: adh; alcohol / (R,R)-butanediol / aldehyde dehydrogenase: W02_20620.
  ADP-ribose <=> D-Ribose 5-phosphate. ADP-ribose + H2O <=> AMP + D-Ribose 5-phosphate (R01054, EC 3.6.1.13, 3.6.1.-). Catalysed by ADP-ribose diphosphatase: nudF (W02_25840).
  Acyl-[acyl-carrier protein] <=> trans-2,3-Dehydroacyl-[acyl-carrier protein]. Acyl-[acyl-carrier protein] + NADP+ <=> trans-2,3-Dehydroacyl-[acyl-carrier protein] + NADPH + H+ (R01404, EC 1.3.1.10). Catalysed by enoyl-[acyl-carrier protein] reductase I: fabI.
  Cob(I)alamin <=> Cobamide coenzyme. ATP + Cob(I)alamin <=> Triphosphate + Cobamide coenzyme (R01492, EC 2.5.1.17). Catalysed by cob(I)alamin adenosyltransferase: yvqK.
  Deoxycytidine <=> dCMP. dCMP + H2O <=> Deoxycytidine + Orthophosphate (R01664, EC 3.1.3.5). Catalysed by 5'-nucleotidase: W02_17720; 5'/3'-nucleotidase: surE.
  (R)-S-Lactoylglutathione <=> (R)-Lactate. (R)-S-Lactoylglutathione + H2O <=> Glutathione + (R)-Lactate (R01736, EC 3.1.2.6). Catalysed by hydroxyacylglutathione hydrolase: W02_15580.
  Nicotinamide-beta-riboside <=> Nicotinamide D-ribonucleotide. Nicotinamide D-ribonucleotide + H2O <=> Nicotinamide-beta-riboside + Orthophosphate (R02323, EC 3.1.3.5). Catalysed by 5'-nucleotidase: W02_17720; 5'/3'-nucleotidase: surE.
  Nicotinamide D-ribonucleotide <=> NAD+. NAD+ + H2O <=> AMP + Nicotinamide D-ribonucleotide (R00103, EC 3.6.1.9). Catalysed by nucleoside triphosphate diphosphatase: mazG.
  Deoxyuridine <=> dUMP. dUMP + H2O <=> Deoxyuridine + Orthophosphate (R02102, EC 3.1.3.5). Catalysed by 5'-nucleotidase: W02_17720; 5'/3'-nucleotidase: surE.
  (R)-S-Lactoylglutathione <=> Methylglyoxal. (R)-S-Lactoylglutathione <=> Glutathione + Methylglyoxal (R02530, EC 4.4.1.5). Catalysed by lactoylglutathione lyase: W02_28780.
  beta-D-Fructose 6-phosphate <=> alpha-D-Glucose 6-phosphate. alpha-D-Glucose 6-phosphate <=> beta-D-Fructose 6-phosphate (R02740, EC 5.3.1.9). Catalysed by glucose-6-phosphate isomerase: pgi.
  2-Deoxy-D-ribose 5-phosphate <=> D-Glyceraldehyde 3-phosphate. 2-Deoxy-D-ribose 5-phosphate <=> D-Glyceraldehyde 3-phosphate + Acetaldehyde (R01066, EC 4.1.2.4). Catalysed by deoxyribose-phosphate aldolase: deoC (W02_02910).
  3-Oxoacyl-[acyl-carrier protein] <=> (3R)-3-Hydroxyacyl-[acyl-carrier protein]. (3R)-3-Hydroxyacyl-[acyl-carrier protein] + NADP+ <=> 3-Oxoacyl-[acyl-carrier protein] + NADPH + H+ (R02767, EC 1.1.1.100). Catalysed by 3-oxoacyl-[acyl-carrier protein] reductase: fabG, W02_24190, W02_36120.
  (3R)-3-Hydroxyacyl-[acyl-carrier protein] <=> trans-2,3-Dehydroacyl-[acyl-carrier protein]. (3R)-3-Hydroxyacyl-[acyl-carrier protein] <=> trans-2,3-Dehydroacyl-[acyl-carrier protein] + H2O (R10208, EC 4.2.1.59). Catalysed by 3-hydroxyacyl-[acyl-carrier-protein] dehydratase: fabZ.
  UDP-N-acetylmuramoyl-L-alanine <=> UDP-N-acetylmuramoyl-L-alanyl-D-glutamate. ATP + UDP-N-acetylmuramoyl-L-alanine + D-Glutamate <=> ADP + Orthophosphate + UDP-N-acetylmuramoyl-L-alanyl-D-glutamate (R02783, EC 6.3.2.9). Catalysed by UDP-N-acetylmuramoylalanine--D-glutamate ligase: murD (W02_29680).
  UDP-N-acetylmuramoyl-L-alanyl-gamma-D-glutamyl-L-lysine <=> UDPMurNAc(oyl-L-Ala-D-gamma-Glu-L-Lys-D-Ala-D-Ala). ATP + UDP-N-acetylmuramoyl-L-alanyl-gamma-D-glutamyl-L-lysine + D-Alanyl-D-alanine <=> ADP + Orthophosphate + UDPMurNAc(oyl-L-Ala-D-gamma-Glu-L-Lys-D-Ala-D-Ala) (R04573, EC 6.3.2.10). Catalysed by UDP-N-acetylmuramoyl-tripeptide--D-alanyl-D-alanine ligase: murF.
  UDPMurNAc(oyl-L-Ala-D-gamma-Glu-L-Lys-D-Ala-D-Ala) <=> MurAc(oyl-L-Ala-D-gamma-Glu-L-Lys-D-Ala-D-Ala)-diphospho-undecaprenol. UDPMurNAc(oyl-L-Ala-D-gamma-Glu-L-Lys-D-Ala-D-Ala) + di-trans,poly-cis-Undecaprenyl phosphate <=> UMP + MurAc(oyl-L-Ala-D-gamma-Glu-L-Lys-D-Ala-D-Ala)-diphospho-undecaprenol (R05629, EC 2.7.8.13). Catalysed by phospho-N-acetylmuramoyl-pentapeptide-transferase: mraY.
  MurAc(oyl-L-Ala-D-gamma-Glu-L-Lys-D-Ala-D-Ala)-diphospho-undecaprenol <=> Undecaprenyl-diphospho-N-acetylmuramoyl-(N-acetylglucosamine)-L-alanyl-gamma-D-glutamyl-L-lysyl-D-alanyl-D-alanine. MurAc(oyl-L-Ala-D-gamma-Glu-L-Lys-D-Ala-D-Ala)-diphospho-undecaprenol + UDP-N-acetyl-alpha-D-glucosamine <=> Undecaprenyl-diphospho-N-acetylmuramoyl-(N-acetylglucosamine)-L-alanyl-gamma-D-glutamyl-L-lysyl-D-alanyl-D-alanine + UDP (R05662, EC 2.4.1.227). Catalysed by UDP-N-acetylglucosamine--N-acetylmuramyl-(pentapeptide) pyrophosphoryl-undecaprenol N-acetylglucosamine transferase: murG.
  XTP <=> Xanthosine 5'-phosphate. XTP + H2O <=> Xanthosine 5'-phosphate + Diphosphate (R02720, EC 3.6.1.66). Catalysed by XTP/dITP diphosphohydrolase: W02_04580.
  Pantetheine <=> Pantetheine 4'-phosphate. ATP + Pantetheine <=> ADP + Pantetheine 4'-phosphate (R02971, EC 2.7.1.33). Catalysed by type III pantothenate kinase: coaX.
  UDP-N-acetylmuramoyl-L-alanine <=> UDP-N-acetylmuramate. ATP + UDP-N-acetylmuramate + L-Alanine <=> ADP + Orthophosphate + UDP-N-acetylmuramoyl-L-alanine (R03193, EC 6.3.2.8). Catalysed by UDP-N-acetylmuramate--alanine ligase: murC (W02_29710).
  2',3'-Cyclic AMP <=> 3'-AMP. 2',3'-Cyclic AMP + H2O <=> 3'-AMP (R03537, EC 3.1.4.16). Catalysed by 2',3'-cyclic-nucleotide 2'-phosphodiesterase: W02_18660.
  3'-AMP <=> Adenosine. 3'-AMP + H2O <=> Adenosine + Orthophosphate (R01562, EC 3.1.3.6). Catalysed by 5'/3'-nucleotidase: surE.
  2',3'-Cyclic UMP <=> 3'-UMP. 2',3'-Cyclic UMP + H2O <=> 3'-UMP (R03538, EC 3.1.4.16). Catalysed by 2',3'-cyclic-nucleotide 2'-phosphodiesterase: W02_18660.
  3'-UMP <=> Uridine. 3'-UMP + H2O <=> Uridine + Orthophosphate (R01877, EC 3.1.3.6). Catalysed by 5'/3'-nucleotidase: surE.
  Cyanate <=> Carbamate. Cyanate + H+ + HCO3- <=> CO2 + Carbamate (R03546, EC 4.2.1.104). Catalysed by cyanate lyase: cynS (W02_39340).
  Carbamate <=> Carbamoyl phosphate. ATP + Carbamate <=> ADP + Carbamoyl phosphate (R01395, EC 6.3.5.5). Catalysed by carbamoyl-phosphate synthase large subunit: carB; carbamoyl-phosphate synthase small subunit: carA.
  L-Selenocysteine <=> L-Alanine + Hydrogen selenide. L-Selenocysteine + Reduced acceptor <=> Hydrogen selenide + L-Alanine + Acceptor (R03599, EC 4.4.1.16). Catalysed by cysteine desulfurase / selenocysteine lyase: W02_01390.
  Glutaminyl-tRNA <=> L-Glutamine. ATP + L-Glutamine + tRNA(Gln) <=> AMP + Diphosphate + Glutaminyl-tRNA (R03652, EC 6.1.1.18). Catalysed by glutaminyl-tRNA synthetase: glnS (W02_19990).
  Glutaminyl-tRNA <=> L-Glutamyl-tRNA(Gln). Glutaminyl-tRNA + L-Glutamate + Orthophosphate + ADP <=> L-Glutamyl-tRNA(Gln) + L-Glutamine + ATP + H2O (R03905, EC 6.3.5.7). Catalysed by aspartyl-tRNA(Asn)/glutamyl-tRNA(Gln) amidotransferase subunit A: gatA (W02_13020); aspartyl-tRNA(Asn)/glutamyl-tRNA(Gln) amidotransferase subunit B: gatB (W02_12990); aspartyl-tRNA(Asn)/glutamyl-tRNA(Gln) amidotransferase subunit C: gatC (W02_13040).
  2',3'-Cyclic CMP <=> 3'-CMP. 2',3'-Cyclic CMP + H2O <=> 3'-CMP (R03929, EC 3.1.4.16). Catalysed by 2',3'-cyclic-nucleotide 2'-phosphodiesterase: W02_18660.
  3'-CMP <=> Cytidine. 3'-CMP + H2O <=> Cytidine + Orthophosphate (R02370, EC 3.1.3.6). Catalysed by 5'/3'-nucleotidase: surE.
  2-Aminoethylphosphonate <=> Phosphonoacetaldehyde. 2-Aminoethylphosphonate + Pyruvate <=> Phosphonoacetaldehyde + L-Alanine (R04152, EC 2.6.1.37). Catalysed by 2-aminoethylphosphonate-pyruvate transaminase: phnW (W02_29510).
  O-1-Alk-1-enyl-2-acyl-sn-glycero-3-phosphoethanolamine <=> 1-Alkenyl-2-acylglycerol. O-1-Alk-1-enyl-2-acyl-sn-glycero-3-phosphoethanolamine + H2O <=> 1-Alkenyl-2-acylglycerol + Ethanolamine phosphate (R07381, EC 3.1.4.3). Catalysed by phospholipase C: W02_35630.
  Selenohomocysteine <=> L-Selenomethionine. Selenohomocysteine + 5-Methyltetrahydropteroyltri-L-glutamate <=> L-Selenomethionine + Tetrahydropteroyltri-L-glutamate (R09365, EC 2.1.1.13, 2.1.1.14). Catalysed by 5-methyltetrahydrofolate--homocysteine methyltransferase: metH; 5-methyltetrahydropteroyltriglutamate--homocysteine methyltransferase: metE.
  L-Selenomethionine <=> Selenomethionyl-tRNA(Met). ATP + L-Selenomethionine + tRNA(Met) <=> AMP + Diphosphate + Selenomethionyl-tRNA(Met) (R04773, EC 6.1.1.10). Catalysed by methionyl-tRNA synthetase: metG (W02_13100).
  2',3'-Cyclic GMP <=> Guanosine 3'-phosphate. 2',3'-Cyclic GMP + H2O <=> Guanosine 3'-phosphate (R05135, EC 3.1.4.16). Catalysed by 2',3'-cyclic-nucleotide 2'-phosphodiesterase: W02_18660.
  Guanosine 3'-phosphate <=> Guanosine. Guanosine 3'-phosphate + H2O <=> Guanosine + Orthophosphate (R02148, EC 3.1.3.6). Catalysed by 5'/3'-nucleotidase: surE.
  trans-3-Chloroallyl aldehyde <=> trans-3-Chloro-2-propene-1-ol. trans-3-Chloro-2-propene-1-ol + NAD+ <=> trans-3-Chloroallyl aldehyde + NADH + H+ (R05233, EC 1.1.1.1). Catalysed by alcohol dehydrogenase, propanol-preferring: adh.
  cis-3-Chloroallyl aldehyde <=> cis-3-Chloro-2-propene-1-ol. cis-3-Chloro-2-propene-1-ol + NAD+ <=> cis-3-Chloroallyl aldehyde + NADH + H+ (R05234, EC 1.1.1.1). Catalysed by alcohol dehydrogenase, propanol-preferring: adh.
  cis-2-Chloro-4-carboxymethylenebut-2-en-1,4-olide <=> 2-Chloromaleylacetate. cis-2-Chloro-4-carboxymethylenebut-2-en-1,4-olide + H2O <=> 2-Chloromaleylacetate (R05511, EC 3.1.1.45). Catalysed by carboxymethylenebutenolidase: W02_21720.
  4-Chlorocatechol <=> 5-Chloro-2-hydroxymuconic semialdehyde. 4-Chlorocatechol + Oxygen <=> 5-Chloro-2-hydroxymuconic semialdehyde (R05406, EC 1.13.11.2). Catalysed by catechol 2,3-dioxygenase: W02_24010.
  L-Allothreonine <=> Glycine. L-Allothreonine <=> Glycine + Acetaldehyde (R06171, EC 4.1.2.48). Catalysed by threonine aldolase: ltaA.
  4-Fluoromuconolactone <=> 2-Maleylacetate. 4-Fluoromuconolactone + H2O <=> 2-Maleylacetate + Hydrofluoric acid (R08121, EC 3.1.1.45). Catalysed by carboxymethylenebutenolidase: W02_21720.
  Linamarin <=> Acetone cyanohydrin. Linamarin + H2O <=> Acetone cyanohydrin + beta-D-Glucose (R10040, EC 3.2.1.21). Catalysed by beta-glucosidase: bgl.
  (S)-2-Aminobutanoate <=> 2-Oxobutanoate. (S)-2-Aminobutanoate + 2-Oxoglutarate <=> 2-Oxobutanoate + L-Glutamate (R10991, EC 2.6.1.42). Catalysed by branched-chain amino acid aminotransferase: ilvE.
  Acyl-[acyl-carrier protein] <=> Acyl phosphate. Acyl-[acyl-carrier protein] + Orthophosphate <=> Acyl phosphate + Acyl-carrier protein (R12240, EC 2.3.1.274). Catalysed by phosphate acyltransferase: plsX (W02_30020).
  Daidzin <=> Daidzein. Daidzin + H2O <=> Daidzein + beta-D-Glucose (R13051, EC 3.2.1.21). Catalysed by beta-glucosidase: bgl.
  Acyl-[acyl-carrier protein] + Malonyl-[acyl-carrier protein] <=> 3-Oxoacyl-[acyl-carrier protein] + CO2 + Acyl-carrier protein (R02768, EC 2.3.1.179, 2.3.1.41). Catalysed by 3-oxoacyl-[acyl-carrier-protein] synthase I: fabF; 3-oxoacyl-[acyl-carrier-protein] synthase II: fabF.

Other genes on the map
  qcrB (W02_02200): ubiquinol-cytochrome c reductase cytochrome b subunit [K00412]
  W02_30790: ubiquinol-cytochrome c reductase cytochrome b subunit [K00412]
  W02_06510: Acyl-CoA desaturase [K00507; EC 1.14.19.1]
  desC (W02_29260): Fatty acid desaturase, type 1 [K00507; EC 1.14.19.1]
  desC (W02_34630): Fatty acid desaturase, type 1 [K00507; EC 1.14.19.1]
  atpB (W02_18770): F-type H+-transporting ATPase subunit a [K02108]
  atpF (W02_18750): F-type H+-transporting ATPase subunit b [K02109]
  atpE (W02_18760): F-type H+-transporting ATPase subunit c [K02110]
  atpA (W02_26320): ATP synthase F1, alpha subunit [K02111; EC 7.1.2.2, 7.2.2.1]
  atpD (W02_26340): ATP synthase F1, beta subunit [K02112; EC 7.1.2.2, 7.2.2.1]
  atpC (W02_26350): F-type H+-transporting ATPase subunit epsilon [K02114]
  atpG (W02_26330): F-type H+-transporting ATPase subunit gamma [K02115]
  atpG (W02_31550): F-type H+-transporting ATPase subunit gamma [K02115]
  rfaF_gmhB (W02_13860): lipopolysaccharide heptosyltransferase II [K02843; EC 2.4.99.24]
  W02_13770: lipopolysaccharide heptosyltransferase III [K02849; EC 2.4.99.25]
  ftsI (W02_29640): Peptidoglycan glycosyltransferase [K03587; EC 3.4.16.4]
  mtgA (W02_22950): Monofunctional biosynthetic peptidoglycan transglycosylase [K03814; EC 2.4.99.28]
  ndh (W02_17220): NADH dehydrogenase [K03885; EC 1.6.5.9]
  mrcA (W02_20130): Penicillin-binding protein 1A [K05366; EC 2.4.99.28, 3.4.16.4]
  mrdA (W02_32770): Penicillin-binding protein 2 [K05515; EC 3.4.16.4]
  W02_28180: ornithine cyclodeaminase [K28013; EC 4.3.1.12]

Modules complete in this genome
  Lysine biosynthesis, DAP aminotransferase pathway, aspartate => lysine (M00527)
  Valine/isoleucine biosynthesis, pyruvate => valine / 2-oxobutanoate => isoleucine (M00019)
  Cysteine biosynthesis, serine => cysteine (M00021)
  Shikimate pathway, phosphoenolpyruvate + erythrose-4P => chorismate (M00022)
  Tryptophan biosynthesis, chorismate => tryptophan (M00023)
  Ornithine biosynthesis, glutamate => ornithine (M00028)
  De novo purine biosynthesis, PRPP + glutamine => IMP (M00048)
  Adenine ribonucleotide biosynthesis, IMP => ADP,ATP (M00049)
  Guanine ribonucleotide biosynthesis, IMP => GDP,GTP (M00050)
  Pyrimidine ribonucleotide biosynthesis, UMP => UDP/UTP,CDP/CTP (M00052)
  Deoxyribonucleotide biosynthesis, ADP/GDP/CDP/UDP => dATP/dGTP/dCTP/dUTP (M00053)
  beta-Oxidation, acyl-CoA synthesis (M00086)
  CMP-KDO biosynthesis, ribulose-5P => CMP-KDO (M00063)
  C1-unit interconversion, prokaryotes (M00140)
  Citrate cycle, first carbon oxidation, oxaloacetate => 2-oxoglutarate (M00010)
  Glycolysis, core module involving three-carbon compounds (M00002)
  PRPP biosynthesis, ribose-5P => PRPP (M00005)
  Pentose phosphate pathway, non-oxidative phase, fructose-6P => ribose-5P (M00007)
  Proline biosynthesis, glutamate => proline (M00015)
  Threonine biosynthesis, aspartate => homoserine => threonine (M00018)
  Coenzyme A biosynthesis, pantothenate => CoA (M00120)
  Assimilatory sulfate reduction, sulfate => H2S (M00176)
  UDP-Glc biosynthesis, Glc => UDP-Glc (M00549)
  Glycine cleavage system (M00621)
  Trehalose biosynthesis, D-glucose-1P => trehalose (M00565)
  Isoleucine biosynthesis, threonine => 2-oxobutanoate => isoleucine (M00570)
  Leucine biosynthesis, 2-oxoisovalerate => 2-oxoisocaproate (M00432)
  Fatty acid biosynthesis, initiation (M00082)
  Fatty acid biosynthesis, elongation (M00083)
  Pyruvate oxidation, pyruvate => acetyl-CoA (M00307)
  Phosphatidylcholine (PC) biosynthesis, PE => PC (M00091)
  CAM (Crassulacean acid metabolism), light (M00169)
  Arginine biosynthesis, ornithine => arginine (M00844)
  dTDP-L-Rha biosynthesis, Glc-1P => dTDP-L-Rha (M00793)
  Glycogen biosynthesis, glucose-1P => glycogen/starch (M00854)
  Proline degradation, proline => glutamate (M00970)
  UDP-GlcNAc biosynthesis, prokaryotes, Fru-6P => UDP-GlcNAc (M00909)
  Thiamine biosynthesis, archaea, AIR (+ NAD+) => TMP/TPP (M00896)
  UDP-MurNAc biosynthesis, Fru-6P => UDP-MurNAc (M00995)
  GDP-L-Fuc biosynthesis, GDP-Man => GDP-L-Fuc (M01016)
  PreQ1 biosynthesis, GTP => 7-Aminomethyl-7-deazaguanine (M00988)
  UDP-GlcA/GalA biosynthesis, UDP-Glc => UDP-GlcA => UDP-GalA (M00999)
  Ornithine-ammonia cycle (M00978)
  Methylcitrate cycle (M00982)
  GDP-Man biosynthesis, Fru-6P => GDP-Man (M01000)

Related pathways
  Glycolysis / Gluconeogenesis; Citrate cycle (TCA cycle); Pentose phosphate pathway; Pentose and glucuronate interconversions; Fructose and mannose metabolism; Galactose metabolism; Ascorbate and aldarate metabolism; Fatty acid biosynthesis; Fatty acid degradation; Steroid biosynthesis; Ubiquinone and other terpenoid-quinone biosynthesis; Oxidative phosphorylation; Arginine biosynthesis; Purine metabolism; Pyrimidine metabolism; Alanine, aspartate and glutamate metabolism; Glycine, serine and threonine metabolism; Monobactam biosynthesis; Cysteine and methionine metabolism; Valine, leucine and isoleucine degradation; Valine, leucine and isoleucine biosynthesis; Lysine biosynthesis; Lysine degradation; Arginine and proline metabolism; Carbapenem biosynthesis; Histidine metabolism; Tyrosine metabolism; Phenylalanine metabolism; Chlorocyclohexane and chlorobenzene degradation; Benzoate degradation; Fluorobenzoate degradation; Tryptophan metabolism; Phenylalanine, tyrosine and tryptophan biosynthesis; Novobiocin biosynthesis; beta-Alanine metabolism; Taurine and hypotaurine metabolism; Phosphonate and phosphinate metabolism; Selenocompound metabolism; Cyanoamino acid metabolism; D-Amino acid metabolism; Glutathione metabolism; Starch and sucrose metabolism; Amino sugar and nucleotide sugar metabolism; Streptomycin biosynthesis; Polyketide sugar unit biosynthesis; Acarbose and validamycin biosynthesis; Lipopolysaccharide biosynthesis; O-Antigen nucleotide sugar biosynthesis; Exopolysaccharide biosynthesis; Peptidoglycan biosynthesis; Teichoic acid biosynthesis; Glycerolipid metabolism; Inositol phosphate metabolism; Glycerophospholipid metabolism; Pyruvate metabolism; Xylene degradation; Toluene degradation; Chloroalkane and chloroalkene degradation; Naphthalene degradation; Glyoxylate and dicarboxylate metabolism; Propanoate metabolism; Styrene degradation; Butanoate metabolism; C5-Branched dibasic acid metabolism; One carbon pool by folate; Methane metabolism; Carbon fixation by Calvin cycle; Other carbon fixation pathways; Thiamine metabolism; Riboflavin metabolism; Vitamin B6 metabolism; Nicotinate and nicotinamide metabolism; Pantothenate and CoA biosynthesis; Biotin metabolism; Lipoic acid metabolism; Folate biosynthesis; Porphyrin metabolism; Terpenoid backbone biosynthesis; Carotenoid biosynthesis; Sesquiterpenoid and triterpenoid biosynthesis; Nitrogen metabolism; Sulfur metabolism; Degradation of flavonoids; Biosynthesis of various antibiotics; Biosynthesis of various plant secondary metabolites; Biosynthesis of unsaturated fatty acids
